A KEGG organism pathway
Organism: Bradyrhizobium sp. I71 (Prokaryotes > Bacteria > Alphaproteobacteria > Bradyrhizobium)
The steps and any description are KEGG's general ones. This genome's genes are matched to them by orthology.
Only part of this genome's gene assignments is listed here.

Reactions:
Palmitoyl-CoA => Hexadecanoic acid. Palmitoyl-CoA + H2O <=> CoA + Hexadecanoic acid (R01274, EC 3.1.2.20). Catalysed by acyl-CoA thioesterase II: tesB (FJV43_16970).

This pathway is Biosynthesis of unsaturated fatty acids - Bradyrhizobium sp. I71.
KEGG pathway brai01040
Class: Metabolism > Lipid metabolism
